SGB_010 (petemeng/metagenomics-best-practices): L-phenylalanine biosynthesis I
Organism: an organism or community that the file does not name
14 reactions and 5 genes.

reaction | equation | compartment | EC | gene rule | PMID
rxn00490_c0: L-arogenate hydro-lyase (decarboxylating; L-phenylalanine-forming) | H+ + Pretyrosine → H2O + CO2 + L-Phenylalanine | cytosol | 4.2.1.51 | SGB_010__k141_4887_45 | -
rxn00493_c0: L-Phenylalanine:2-oxoglutarate aminotransferase | 2-Oxoglutarate + L-Phenylalanine ⇌ L-Glutamate + Phenylpyruvate | cytosol | 2.6.1.1 | SGB_010__k141_30050_31 or SGB_010__k141_4887_92 or SGB_010__k141_57727_62 | -
rxn00260_c0: L-Aspartate:2-oxoglutarate aminotransferase | 2-Oxoglutarate + L-Aspartate ⇌ L-Glutamate + Oxaloacetate | cytosol | 2.6.1.1 | SGB_010__k141_30050_31 or SGB_010__k141_4887_92 or SGB_010__k141_57727_62 | -
rxn00483_c0: L-Tryptophan:2-oxoglutarate aminotransferase | 2-Oxoglutarate + L-Tryptophan ⇌ L-Glutamate + Indolepyruvate | cytosol | 2.6.1.1, 2.6.1.57, 2.6.1.27 | SGB_010__k141_4887_92 or SGB_010__k141_57727_62 | -
rxn00527_c0: L-Tyrosine:2-oxoglutarate aminotransferase | 2-Oxoglutarate + L-Tyrosine ⇌ L-Glutamate + p-hydroxyphenylpyruvate | cytosol | 2.6.1.1 | SGB_010__k141_30050_31 or SGB_010__k141_4887_92 or SGB_010__k141_57727_62 | -
rxn00647_c0: L-Cysteine:2-oxoglutarate aminotransferase | 2-Oxoglutarate + L-Cysteine ⇌ L-Glutamate + Mercaptopyruvate | cytosol | 2.6.1.1 | SGB_010__k141_30050_31 or SGB_010__k141_4887_92 or SGB_010__k141_57727_62 | -
rxn01757_c0: L-Cysteate:2-oxoglutarate aminotransferase | 2-Oxoglutarate + L-Cysteate ⇌ L-Glutamate + 3-Sulfopyruvate | cytosol | 2.6.1.1 | SGB_010__k141_30050_31 or SGB_010__k141_4887_92 or SGB_010__k141_57727_62 | -
rxn01906_c0: 3-Sulfino-L-alanine:2-oxoglutarate aminotransferase | 2-Oxoglutarate + 3-Sulfinoalanine ⇌ L-Glutamate + 3-Sulfinopyruvate | cytosol | 2.6.1.1 | SGB_010__k141_30050_31 or SGB_010__k141_4887_92 or SGB_010__k141_57727_62 | -
rxn01947_c0: 5-Hydroxy-L-tryptophan:2-oxoglutarate aminotransferase | 2-Oxoglutarate + 5-Hydroxy-L-tryptophan ⇌ L-Glutamate + 5-Hydroxyindolepyruvate | cytosol | 2.6.1.1, 2.6.1.57, 2.6.1.27 | SGB_010__k141_4887_92 or SGB_010__k141_57727_62 | -
rxn05108_c0: 2-keto-4-methylthiobutyrate transamination | L-Glutamate + 4-methylthio 2-oxobutyrate ⇌ 2-Oxoglutarate + L-Methionine | cytosol | 2.6.1.1, 2.6.1.57, 2.6.1.27 | SGB_010__k141_4887_92 or SGB_010__k141_57727_62 | -
rxn15507_c0: L-erythro-4-Hydroxyglutamate:2-oxoglutarate aminotransferase | 2-Oxoglutarate + (2S,4R)-2-amino-4-hydroxypentanedioate ⇌ L-Glutamate + (2R)-2-hydroxy-4-oxopentanedioate | cytosol | 2.6.1.1 | SGB_010__k141_30050_31 or SGB_010__k141_4887_92 or SGB_010__k141_57727_62 | -
rxn01270_c0: L-arogenate:2-oxoglutarate aminotransferase | Oxaloacetate + Pretyrosine ⇌ L-Aspartate + Prephenate | cytosol | 2.6.1.1, 2.6.1.57, 2.6.1.27 | SGB_010__k141_4887_92 or SGB_010__k141_57727_62 | -
rxn01000_c0: prephenate hydro-lyase (decarboxylating; phenylpyruvate-forming) | H+ + Prephenate → H2O + CO2 + Phenylpyruvate | cytosol | 4.2.1.51 | SGB_010__k141_4887_45 | -
rxn01256_c0: Chorismate pyruvatemutase | Chorismate → Prephenate | cytosol | 5.4.99.5 | SGB_010__k141_4887_20 | -